Tyrosine, Tryptophan, and Phenylalanine Metabolism in an organism or community that the file does not name
Subsystem of SRR9220443.asm1 (Gibbons-Lab/2021_microbiome_course_data), a genome-scale metabolic model of an organism or community that the file does not name. It holds 20 reactions and 25 genes.
The model file names no subsystems; reactions are grouped by the subsystem or pathway that their identifiers have in BiGG, VMH, KEGG or MetaCyc, so a group may be only a fragment of its pathway.

reaction | equation | compartment | EC | gene rule | PMID
DDPA: 3-deoxy-D-arabino-heptulosonate 7-phosphate synthetase | D-Erythrose 4-phosphate + H2O + Phosphoenolpyruvate => 2-Dehydro-3-deoxy-D-arabino-heptonate 7-phosphate + Phosphate | cytosol | 2.5.1.54 | k141_24_221 or k141_24_222 | -
DHQS: 3-dehydroquinate synthase | 2-Dehydro-3-deoxy-D-arabino-heptonate 7-phosphate => 3-Dehydroquinate + Phosphate | cytosol | 4.2.3.4 | k141_20_271 | -
DHQTi: 3-dehydroquinate dehydratase, irreversible | 3-Dehydroquinate => 3-Dehydroshikimate + H2O | cytosol | 4.2.1.10 | k141_0_44 or k141_20_271 or k141_20_272 | -
SHK3Dr: Shikimate dehydrogenase | 3-Dehydroshikimate + H+ + NADPH <=> NADP+ + Shikimate | cytosol | 1.1.1.25, 1.1.1.282 | k141_17_55 or k141_20_271 | -
SHKK: Shikimate kinase | ATP + Shikimate => ADP + H+ + Shikimate 5-phosphate | cytosol | 2.7.1.71 | k141_20_271 | -
PSCVT: 3-phosphoshikimate 1-carboxyvinyltransferase | Phosphoenolpyruvate + Shikimate 5-phosphate <=> 5-O-(1-Carboxyvinyl)-3-phosphoshikimate + Phosphate | cytosol | 2.5.1.19 | k141_16_94 or k141_20_247 or k141_20_271 | -
CHORS: Chorismate synthase | 5-O-(1-Carboxyvinyl)-3-phosphoshikimate => Chorismate + Phosphate | cytosol | 4.2.3.5 | k141_20_270 | -
ANS: Anthranilate synthase | Chorismate + L-Glutamine => Anthranilate + L-Glutamate + H+ + Pyruvate | cytosol | 4.1.3.27 | k141_17_113 or k141_19_47 or (k141_16_53 and k141_17_113) or (k141_17_113 and k141_19_47) | -
ANPRT: Anthranilate phosphoribosyltransferase | Anthranilate + 5-Phospho-alpha-D-ribose 1-diphosphate => Diphosphate + N-(5-Phospho-D-ribosyl)anthranilate | cytosol | 2.4.2.18 | k141_16_53 or k141_17_113 or k141_19_47 | -
PRAIi: Phosphoribosylanthranilate isomerase (irreversible) | N-(5-Phospho-D-ribosyl)anthranilate => 1-(2-Carboxyphenylamino)-1-deoxy-D-ribulose 5-phosphate | cytosol | 5.3.1.24 | k141_16_155 or k141_20_57 | -
IGPS: Indole-3-glycerol-phosphate synthase | 1-(2-Carboxyphenylamino)-1-deoxy-D-ribulose 5-phosphate + H+ => C'-(3-Indolyl)-glycerol 3-phosphate + CO2 + H2O | cytosol | 4.1.1.48 | k141_17_112 or k141_19_47 | -
TRPS1: Tryptophan synthase (indoleglycerol phosphate) | C'-(3-Indolyl)-glycerol 3-phosphate + L-Serine => Glyceraldehyde 3-phosphate + H2O + L-Tryptophan | cytosol | 4.2.1.20 | k141_17_111 or k141_17_112 or (k141_17_111 and k141_17_112) | -
TRPS3: Tryptophan synthase (indoleglycerol phosphate) | C'-(3-Indolyl)-glycerol 3-phosphate => Glyceraldehyde 3-phosphate + Indole | cytosol | 4.1.2.8, 4.2.1.20 | k141_17_111 or k141_17_112 or (k141_17_111 and k141_17_112) | -
TRPS2: Tryptophan synthase (indole) | Indole + L-Serine => H2O + L-Tryptophan | cytosol | 4.2.1.122, 4.2.1.20 | k141_17_112 or (k141_17_111 and k141_17_112) | -
PHETA1: Phenylalanine transaminase | 2-Oxoglutarate + L-Phenylalanine <=> L-Glutamate + Phenylpyruvate | cytosol | 2.6.1.1, 2.6.1.5, 2.6.1.57, 2.6.1.9 | k141_10_19 or k141_16_159 or k141_16_260 or k141_17_62 or k141_20_39 or k141_24_249 or k141_24_299 | -
TYRTA: Tyrosine transaminase | 2-Oxoglutarate + L-Tyrosine <=> 3-(4-Hydroxyphenyl)pyruvate + L-Glutamate | cytosol | 2.6.1.1, 2.6.1.5, 2.6.1.57, 2.6.1.9 | k141_10_19 or k141_16_159 or k141_16_260 or k141_17_62 or k141_20_39 or k141_24_249 or k141_24_299 | -
TYRTAi: Tyrosine transaminase  irreversible | 3-(4-Hydroxyphenyl)pyruvate + L-Glutamate => 2-Oxoglutarate + L-Tyrosine | cytosol | 2.6.1.1, 2.6.1.5, 2.6.1.57, 2.6.1.9 | k141_24_249 | -
CHORM: Chorismate mutase | Chorismate => Prephenate | cytosol | 5.4.99.5 | k141_0_59 | -
PPND: Prephenate dehydrogenase | NAD+ + Prephenate => 3-(4-Hydroxyphenyl)pyruvate + CO2 + NADH | cytosol | 1.3.1.12 | k141_0_59 or k141_16_94 | -
PPNDH: Prephenate dehydratase | H+ + Prephenate => CO2 + H2O + Phenylpyruvate | cytosol | 4.2.1.51, 4.2.1.91 | k141_16_95 | -